SRR9274600.asm1 (Gibbons-Lab/2021_microbiome_course_data): Fructose and mannose metabolism
Organism: an organism or community that the file does not name
8 reactions and 10 genes.
The model file names no subsystems; reactions are grouped by the subsystem or pathway that their identifiers have in BiGG, VMH, KEGG or MetaCyc, so a group may be only a fragment of its pathway.

reaction | equation | compartment | EC | gene rule | PMID
A6PAG | ATP + D-Galactose → ADP + D-Galactose 6-phosphate + H+ | cytosol | - | k141_138_21 | -
A6PAG2 | ATP + Beta D-Galactose → ADP + D-Galactose 6-phosphate + H+ | cytosol | - | k141_138_21 | -
CD6P | CTP + D-Fructose 6-phosphate → CDP + D-Fructose 1,6-bisphosphate + H+ | cytosol | - | k141_106_43 | -
FBA2: D Fructose 1 phosphate D glyceraldehyde 3 phosphate lyase | D-Fructose 1-phosphate ⇌ Dihydroxyacetone phosphate + D-Glyceraldehyde | cytosol | 4.1.2.13 | k141_76_37 | -
ID6P | D-Fructose 6-phosphate + ITP → D-Fructose 1,6-bisphosphate + H+ + IDP | cytosol | - | k141_106_43 | -
MAN1PT: Mannose 1 phosphate guanylyltransferase | GTP + H+ + D-Mannose 1-phosphate → GDP-D-mannose + Diphosphate | cytosol | 2.7.7.13 | k141_147_19 or k141_189_11 or k141_53_55 or k141_67_25 | -
SBTD_D2: D sorbitol dehydrogenase  D fructose producing | Nicotinamide adenine dinucleotide + D-Sorbitol → D-Fructose + H+ + Nicotinamide adenine dinucleotide - reduced | cytosol | 1.1.1.14, 1.1.1.15 | k141_194_9 or k141_47_20 or k141_94_112 | -
r0191: UTP:D-fructose-6-phosphate 1-phosphotransferase EC:2.7.1.11 | D-Fructose 6-phosphate + UTP → D-Fructose 1,6-bisphosphate + H+ + UDP | cytosol | - | k141_106_43 | -